One subsystem of CoolingWater_MM_SEED_model (rprops/Ramlibacter--CW), a genome-scale metabolic model of an organism or community that the file does not name: 31 reactions and 39 genes.
The model file names no subsystems; reactions are grouped by the subsystem or pathway that their identifiers have in BiGG, VMH, KEGG or MetaCyc, so a group may be only a fragment of its pathway.

- 2 H2O + NAD + 1-Pyrroline-5-carboxylate <=> NADH + L-Glutamate + H+ in the cytosol_1. S 1 pyrroline 5 carboxylate NAD plus oxidoreductase c1 (EC 1.5.1.12), encoded by Ga0182881_109144.
- L-Glutamine + D-fructose-6-phosphate <=> L-Glutamate + D-Glucosamine phosphate in the cytosol_1. L glutamine D fructose 6 phosphate isomerase deaminating c1 (EC 2.6.1.16), encoded by Ga0182881_10663.
- ATP + NH3 + L-Glutamate => ADP + Phosphate + L-Glutamine + H+ in the cytosol_1. L Glutamate ammonia ligase ADP forming c1 (EC 6.3.1.2), encoded by Ga0182881_10681 or Ga0182881_10211.
- H2O + L-Glutamine => NH3 + L-Glutamate in the cytosol_1. L Glutamine amidohydrolase c1 (EC 3.5.1.2, 3.5.1.38, 6.3.5.4), encoded by Ga0182881_105637.
- 2-Oxoglutarate + L-Aspartate <=> L-Glutamate + Oxaloacetate in the cytosol_1. L Aspartate 2 oxoglutarate aminotransferase c1 (EC 2.6.1.1), encoded by Ga0182881_109323 or Ga0182881_105720.
- H2O + 2 ATP + CO2 + NH3 <=> 2 ADP + Phosphate + 3 H+ + Carbamoylphosphate in the cytosol_1. Carbon dioxide ammonia ligase ADP forming carbamate phosphorylating c1 (EC 6.3.4.16, 6.3.4.16-), encoded by Ga0182881_11156.
- H2O + NAD + L-Alanine <=> NADH + NH3 + Pyruvate + H+ in the cytosol_1. L Alanine NAD plus oxidoreductase deaminating c1 (EC 1.4.1.1), encoded by Ga0182881_111335.
- 2 H2O + NAD + 1-Pyrroline-5-carboxylate <=> NADH + L-Glutamate + H+ in the cytosol_2. S 1 pyrroline 5 carboxylate NAD plus oxidoreductase c2 (EC 1.5.1.12), encoded by Ga0182890_11013.
- H2O + NAD + L-Glutamate <=> NADH + NH3 + 2-Oxoglutarate + H+ in the cytosol_2. L glutamate NAD plus oxidoreductase deaminating c2 (EC 1.4.1.2, 1.4.1.3, 1.4.1.4), encoded by Ga0182890_11171.
- H2O + NADP + L-Glutamate <=> NADPH + NH3 + 2-Oxoglutarate + H+ in the cytosol_2. L Glutamate NADP plus oxidoreductase deaminating c2 (EC 1.4.1.3, 1.4.1.4), encoded by Ga0182890_11171.
- 2-Oxoglutarate + L-Aspartate <=> L-Glutamate + Oxaloacetate in the cytosol_2. L Aspartate 2 oxoglutarate aminotransferase c2 (EC 2.6.1.1), encoded by Ga0182890_10984 or Ga0182890_12359 or Ga0182890_11423.
- H2O + 2 ATP + CO2 + NH3 <=> 2 ADP + Phosphate + 3 H+ + Carbamoylphosphate in the cytosol_2. Carbon dioxide ammonia ligase ADP forming carbamate phosphorylating c2 (EC 6.3.4.16, 6.3.4.16-), encoded by Ga0182890_10924.
- H2O + L-Glutamine => NH3 + L-Glutamate in the cytosol_2. L Glutamine amidohydrolase c2 (EC 3.5.1.2, 3.5.1.38, 6.3.5.4), encoded by Ga0182890_11659.
- H2O + NADP + 4-Oxobutanoate => NADPH + Succinate + 2 H+ in the cytosol_3. Succinate semialdehyde NADP plus oxidoreductase c3 (EC 1.2.1.16, 1.2.1.79), encoded by Ga0182879_109864.
- 2 H2O + NAD + 1-Pyrroline-5-carboxylate <=> NADH + L-Glutamate + H+ in the cytosol_3. S 1 pyrroline 5 carboxylate NAD plus oxidoreductase c3 (EC 1.5.1.12), encoded by Ga0182879_101529.
- L-Glutamine + D-fructose-6-phosphate <=> L-Glutamate + D-Glucosamine phosphate in the cytosol_3. L glutamine D fructose 6 phosphate isomerase deaminating c3 (EC 2.6.1.16), encoded by Ga0182879_103175.
- H2O + NAD + L-Glutamate <=> NADH + NH3 + 2-Oxoglutarate + H+ in the cytosol_3. L glutamate NAD plus oxidoreductase deaminating c3 (EC 1.4.1.2, 1.4.1.3, 1.4.1.4), encoded by Ga0182879_101427.
- 2-Oxoglutarate + L-Aspartate <=> L-Glutamate + Oxaloacetate in the cytosol_3. L Aspartate 2 oxoglutarate aminotransferase c3 (EC 2.6.1.1), encoded by Ga0182879_101134 or Ga0182879_104710 or Ga0182879_106340 or Ga0182879_101527.
- ATP + NH3 + L-Glutamate => ADP + Phosphate + L-Glutamine + H+ in the cytosol_3. L Glutamate ammonia ligase ADP forming c3 (EC 6.3.1.2), encoded by Ga0182879_105825.
- H2O + L-Glutamine => NH3 + L-Glutamate in the cytosol_3. L Glutamine amidohydrolase c3 (EC 3.5.1.2, 3.5.1.38, 6.3.5.4), encoded by Ga0182879_103926 or Ga0182879_101271.
- L-Glutamate + H+ => CO2 + GABA in the cytosol_3. L glutamate 1 carboxy lyase 4 aminobutanoate forming c3 (EC 4.1.1.15), encoded by Ga0182879_101312.
- NADP + 2 L-Glutamate <=> NADPH + 2-Oxoglutarate + L-Glutamine + H+ in the cytosol_3. L Glutamate NADP plus oxidoreductase transaminating c3 (EC 1.4.1.13), encoded by Ga0182879_106260 and Ga0182879_106259.
- L-Aspartate + ATP + L-Glutamine + H2O => L-Glutamate + L-Asparagine + 2 H+ + PPi + AMP in the cytosol_3. L aspartate L glutamine amido ligase AMP forming c3 (EC 6.3.5.4), encoded by unknown gene.
- H2O + NAD + 4-Oxobutanoate => NADH + Succinate + 2 H+ in the cytosol_3. Succinate semialdehyde NAD plus oxidoreductase c3 (EC 1.2.1.16, 1.2.1.24), encoded by Ga0182879_109864.
- H2O + 2 ATP + CO2 + NH3 <=> 2 ADP + Phosphate + 3 H+ + Carbamoylphosphate in the cytosol_3. Carbon dioxide ammonia ligase ADP forming carbamate phosphorylating c3 (EC 6.3.4.16, 6.3.4.16-), encoded by Ga0182879_10289.
- NH3 + CO2 + L-Aspartate => 2 H+ + H2O + N-Carbamoyl-L-aspartate in the cytosol_3. N Carbamoyl L aspartate amidohydrolase c3 (EC 3.5.1.7), encoded by unknown gene.
- H2O + O2 + L-Aspartate => NH3 + H2O2 + Oxaloacetate in the cytosol_2. L Aspartic acid oxygen oxidoreductase deaminating c2 (EC 1.4.3.16, 1.4.3.2), encoded by Ga0182890_1232.
- H2O + ATP + L-Aspartate + L-Glutamine => PPi + AMP + L-Glutamate + 2 H+ + L-Asparagine in the cytosol_2. L aspartate L glutamine amido ligase AMP forming c2 (EC 6.3.5.4), encoded by Ga0182890_108249 or Ga0182890_1154 or Ga0182890_107144 or Ga0182890_108240.
- H2O + L-Asparagine => NH3 + L-Aspartate in the cytosol_2. L Asparagine amidohydrolase c2 (EC 3.5.1.1, 3.5.1.38), encoded by Ga0182890_106630.
- ATP + L-Aspartate + Citrulline <=> PPi + AMP + 2 H+ + L-Argininosuccinate in the cytosol_2. L Citrulline L aspartate ligase AMP forming c2 (EC 6.3.4.5), encoded by Ga0182890_108118.
- L-Argininosuccinate <=> L-Arginine + Fumarate in the cytosol_2. 2 Nomega L argininosuccinate arginine lyase fumarate forming c2 (EC 4.3.2.1), encoded by Ga0182890_108124.

Genes: Ga0182881_10663, Ga0182881_109144, Ga0182881_10681, Ga0182881_10211, Ga0182881_11156, Ga0182881_105637, Ga0182881_111335, Ga0182881_109323, Ga0182881_105720, Ga0182890_1232, Ga0182890_108249, Ga0182890_1154, Ga0182890_107144, Ga0182890_108240, Ga0182890_108124, Ga0182890_11013, Ga0182890_11171, Ga0182890_10924, Ga0182890_11659, Ga0182890_10984, Ga0182890_12359, Ga0182890_11423, Ga0182890_108118, Ga0182890_106630, Ga0182879_109864, Ga0182879_103175, Ga0182879_101529, Ga0182879_101427, Ga0182879_105825, Ga0182879_10289, Ga0182879_103926, Ga0182879_101271, Ga0182879_101134, Ga0182879_104710, Ga0182879_106340, Ga0182879_101527, Ga0182879_101312, Ga0182879_106260, Ga0182879_106259

Subsystem: Alanine, aspartate and glutamate metabolism